Propanoate metabolism in an organism or community that the file does not name
Subsystem of SRR9222442.asm1 (Gibbons-Lab/2021_microbiome_course_data), a genome-scale metabolic model of an organism or community that the file does not name. It holds 5 reactions and 4 genes.
The model file names no subsystems; reactions are grouped by the subsystem or pathway that their identifiers have in BiGG, VMH, KEGG or MetaCyc, so a group may be only a fragment of its pathway.

- ATP + CoA + Propionate (n-C3:0) -> AMP + Propanoyl-CoA + Diphosphate in the cytosol. Acetyl-CoA synthase (propionate) (EC 6.2.1.17), encoded by k141_2_75 or k141_794_222.
- CoA + Propionyladenylate <-> AMP + Propanoyl-CoA in the cytosol. PACPT_1, encoded by k141_794_222.
- ATP + Bicarbonate + Propanoyl-CoA -> ADP + H+ + (S)-Methylmalonyl-CoA + Phosphate in the cytosol. Propionyl-CoA carboxylase (EC 6.4.1.3), encoded by k141_1099_6 or k141_208_60.
- ATP + Propionate (n-C3:0) <-> Propionyladenylate + Diphosphate in the cytosol. APAT_1, encoded by k141_794_222.
- CoA + (S)-Methylmalonate semialdehyde + NAD+ -> CO2 + NADH + Propanoyl-CoA in the cytosol. (S)-Methylmalonate semialdehyde:NAD+ oxidoreductase (CoA-propanoylating) (EC 1.2.1.27), no gene assigned.